De Novo Triacylglycerol Biosynthesis TG(14:0/22:0/15:0) (SMP0151090)

Organism: Bos taurus
Category: Metabolite Pathway / Metabolic
Propagated by homology from SMP0016330

Description:
A triglyceride (TG, triacylglycerol, TAG, or triacylglyceride) is an ester derived from glycerol and three fatty acids. Triglycerides are the main constituents of body fat in humans and other animals, as well as vegetable fat. They are also present in the blood to enable the bidirectional transference of adipose fat and blood glucose from the liver, and are a major component of human skin oils. (Wikipedia) De novo biosynthesis of triglycerides is also known as the phosphatidic acid pathway, and it is mainly associated with the liver and adipose tissue. All membrane-localized enzymes are coloured dark green in the image. First, dihydroxyacetone phosphate (or glycerone phosphate) from glycolysis is used by the cytosolic enzyme glycerol-3-phosphate dehydrogenase [NAD(+)] to synthesize sn-glycerol 3-phosphate. Second, the mitochondrial outer membrane enzyme glycerol-3-phosphate acyltransferase esterifies an acyl-group to the sn-1 position of sn-glycerol 3-phosphate to form 1-acyl-sn-glycerol 3-phosphate (lysophosphatidic acid or LPA). The next three steps are localized to the endoplasmic reticulum membrane. The enzyme 1-acyl-sn-glycerol-3-phosphate acyltransferase converts LPA into phosphatidic acid (1,2-diacyl-sn-glycerol 3-phosphate) by esterifying an acyl-group to the sn-2 position of the glycerol backbone. Next, magnesium-dependent phosphatidate phosphatase catalyzes the conversion of phosphatidic acid into diacylglycerol. Last, the enzyme diacylglycerol O-acyltransferase synthesizes triacylglycerol from diacylglycerol and a fatty acyl-CoA.

Reactions among these elements:
1. Dihydroxyacetone phosphate + NADH => Glycerol 3-phosphate + NAD; enzyme: Glycerol-3-phosphate dehydrogenase [NAD(+)], cytoplasmic (GPD1)
2. Tetradecanoyl-CoA  + Glycerol 3-phosphate => Coenzyme A + LysoPA(14:0/0:0); enzyme: Glycerol-3-phosphate acyltransferase (GNPAT), glycerol-3-phosphate acyltransferase
3. LysoPA(14:0/0:0) + Docosanoyl-CoA => Coenzyme A + PA(14:0/22:0); enzyme: 1-Acyl-sn-glycerol-3-phosphate acyltransferase (AGPAT1)
4. PA(14:0/22:0) + Water => DG(14:0/22:0/0:0) + Phosphate; enzyme: Phosphatidate phosphatase
5. DG(14:0/22:0/0:0) + Pentadecanoyl-CoA => TG(14:0/22:0/15:0) + Coenzyme A; enzyme: Diacylglycerol O-acyltransferase

Proteins:
Glycerol-3-phosphate dehydrogenase [NAD(+)], cytoplasmic (GPD1, Q5EA88)

Metabolites:
Coenzyme A; DG(14:0/22:0/0:0); Dihydroxyacetone phosphate; Docosanoyl-CoA; Glycerol 3-phosphate; Hydrogen Ion; LysoPA(14:0/0:0); NAD; NADH; PA(14:0/22:0); Pentadecanoyl-CoA; Phosphate; Tetradecanoyl-CoA ; TG(14:0/22:0/15:0); Water

References:
PMID 16305752, PMID 16276094, PMID 11860120, PMID 19393038, PMID 11827942, PMID 12077321